Entner-Doudoroff shunt in an organism or community that the file does not name
Subsystem of output (mishakula-group/BioEMMA_article), a genome-scale metabolic model of an organism or community that the file does not name. It holds 5 reactions and 3 genes.

- 6-Phospho-D-gluconate → H2O + 2-Keto-3-deoxy-6-phosphogluconate in the cytosol. 6-Phospho-D-gluconate hydro-lyase(2-dehydro-3-deoxy-6-phospho-D-gluconate-forming) (EC 4.2.1.12), encoded by BJKHBEAE_00138 or BJKHBEAE_03047. KEGG R02036; MetaNetX MNXR97898.
- 2-Keto-3-deoxy-6-phosphogluconate ⇌ Pyruvate + Glyceraldehyde3-phosphate in the cytosol. 2-dehydro-3-deoxy-D-gluconate-6-phosphate D-glyceraldehyde-3-phosphate-lyase (EC 4.1.2.55, 4.1.2.14), encoded by BJKHBEAE_00139. KEGG R05605; MetaNetX MNXR97897.
- 2-Dehydro-3-deoxy-D-galactonate 6-phosphate ⇌ Pyruvate + Glyceraldehyde3-phosphate in the cytosol. 2-dehydro-3-deoxy-D-galactonate-6-phosphate D-glyceraldehyde-3-phosphate-lyase (pyruvate-forming) (EC 4.1.2.55, 4.1.2.14), encoded by BJKHBEAE_00139. KEGG R01064; MetaNetX MNXR97220.
- (2R)-2-hydroxy-4-oxopentanedioate ⇌ Pyruvate + Glyoxalate in the cytosol. D-4-Hydroxy-2-oxoglutarate glyoxylate-lyase (EC 4.1.2.55, 4.1.2.14), encoded by BJKHBEAE_00139.
- 6-Phospho-D-gluconate → H2O + 2-Dehydro-3-deoxy-D-galactonate 6-phosphate in the cytosol. 6-Phospho-D-gluconate hydro-lyase(2-dehydro-3-deoxy-6-phospho-D-gluconate-forming) (EC 4.2.1.12), encoded by BJKHBEAE_00138 or BJKHBEAE_03047.